Purine catabolism in Enterococcus faecalis 7330948 5
Subsystem of AGORA2 Enterococcus faecalis 7330948 5, a genome-scale metabolic model of Enterococcus faecalis 7330948 5, version 2.01. It holds 12 reactions and 12 genes.

- 5-amino-1-(5-phospho-D-ribosyl)imidazole-4-carboxylate + H+ -> 5-amino-1-(5-phospho-D-ribosyl)imidazole + CO2 in the cytosol. 5aizc decarboxylase (EC 4.1.1.21), encoded by ((QA3_RS08450 or QA3_RS06785) and QA3_RS06790) or (QA3_RS06785 or QA3_RS08450) or QA3_RS06790. MetaNetX MNXR81638.
- Adenosine + H2O + H+ -> Inosine + Ammonium in the cytosol. Adenosine Deaminase (EC 3.5.4.4), encoded by QA3_RS16715. Rhea 24411; KEGG R01560; MetaNetX MNXR95432.
- Inosine + phosphate <-> Hypoxanthine + alpha-D-Ribose 1-phosphate in the cytosol. Purine-Nucleoside Phosphorylase (Inosine) (EC 2.4.2.1, 2.4.2.15), encoded by QA3_RS16780 or QA3_RS16775. Rhea 27649; KEGG R01863; MetaNetX MNXR103347.
- Deoxyinosine + phosphate <-> 2-Deoxy-D-ribose 1-phosphate + Hypoxanthine in the cytosol. Purine-Nucleoside Phosphorylase (Deoxyinosine) (EC 2.4.2.1, 2.4.2.4), encoded by QA3_RS16780 or QA3_RS16775. Rhea 27753; KEGG R02748; MetaNetX MNXR103348.
- 2-deoxyadenosine + phosphate <-> 2-Deoxy-D-ribose 1-phosphate + Adenine in the cytosol. Purine-Nucleoside Phosphorylase (Deoxyadenosine) (EC 2.4.2.1), encoded by QA3_RS16775 or QA3_RS16780. Rhea 27745; KEGG R02557; MetaNetX MNXR103344.
- Deoxyguanosine + phosphate <-> 2-Deoxy-D-ribose 1-phosphate + Guanine in the cytosol. Purine-Nucleoside Phosphorylase (Deoxyguanosine) (EC 2.4.2.1, 2.4.2.4), encoded by QA3_RS16775 or QA3_RS16780. Rhea 27741; KEGG R01969; MetaNetX MNXR103346.
- Guanosine + phosphate <-> Guanine + alpha-D-Ribose 1-phosphate in the cytosol. Purine-Nucleoside Phosphorylase (Guanosine) (EC 2.4.2.1, 2.4.2.15), encoded by QA3_RS16780 or QA3_RS16775. Rhea 13236; KEGG R02147; MetaNetX MNXR103345.
- Adenosine + H2O -> Adenine + D-ribose in the cytosol. adenosine hydrolase (EC 3.2.2.8), encoded by QA3_RS07120. MetaNetX MNXR68287.
- Allantoin + H2O -> allantoate + H+ in the cytosol. allantoinase (EC 3.5.2.5), encoded by QA3_RS15495. MetaNetX MNXR81659.
- H2O + IMP -> Inosine + phosphate in the cytosol. 5-Nucleotidase (IMP) (EC 3.1.3.5, 3.1.3.99), encoded by QA3_RS16440. Rhea 27721; KEGG R01126; MetaNetX MNXR102030.
- 5-Phospho-alpha-D-ribose 1-diphosphate + Xanthine -> Diphosphate + Xanthosine 5-phosphate in the cytosol. xanthine phosphoribosyltransferase (EC 2.4.2.22, 2.4.2.8), encoded by QA3_RS17135 or QA3_RS08465. KEGG R02142; MetaNetX MNXR105243.
- H2O + NAD+ + Xanthine -> H+ + NADH + Urate in the cytosol. Xanthine:NAD+ Oxidoreductase (EC 1.17.1.4), encoded by QA3_RS09265 and unknown gene and QA3_RS09265. MetaNetX MNXR5348.

Genes: QA3_RS08450, QA3_RS06785, QA3_RS06790, QA3_RS16715, QA3_RS07120, QA3_RS15495, QA3_RS16440, QA3_RS16775, QA3_RS16780, QA3_RS17135, QA3_RS08465, QA3_RS09265